242231.10 (emmamglass/PATHGENN): Amino sugar and nucleotide sugar metabolism
Organism: Neisseria gonorrhoeae FA 1090
10 reactions and 13 genes.
The model file names no subsystems; reactions are grouped by the subsystem or pathway that their identifiers have in BiGG, VMH, KEGG or MetaCyc, so a group may be only a fragment of its pathway.
The model names genes by KEGG entries, such as ngo:NGO1341. These are probably homologs, not this organism's own genes.

1. Phosphoglucosamine Mutase (rxn32450_c), EC 5.4.2.10
   D-Glucosamine phosphate <-> D-Glucosamine1-phosphate  (cytosol)
   Genes: ngo:NGO1341

2. Glucosamine-1-Phosphate N-Acetyltransferase (rxn30020_c), EC 2.3.1.157
   Acetyl-CoA + D-Glucosamine1-phosphate -> CoA + H+ + N-Acetyl-D-glucosamine1-phosphate  (cytosol)
   Genes: ngk:NGK_2178

3. Udp-N-Acetylglucosamine Diphosphorylase (rxn30068_c), EC 2.7.7.23
   N-Acetyl-D-glucosamine1-phosphate + UTP <-> PPi + UDP-N-acetylglucosamine  (cytosol)
   Genes: ngk:NGK_2178

4. Phosphoenolpyruvate:Udp-N-Acetyl-D-Glucosamine 1-Carboxyvinyl-Transferase (rxn00461_c), EC 2.5.1.7
   UDP-N-acetylglucosamine + Phosphoenolpyruvate -> UDP-N-acetylglucosamine enolpyruvate + Phosphate  (cytosol)
   Genes: mpli:E1742_16830 or ngo:NGO1918

5. UDP-N-acetylmuramate:NADP+ oxidoreductase (rxn02285_c), EC 1.1.1.158, 1.3.1.98
   NADP + UDP-MurNAc <-> NADPH + H+ + UDP-N-acetylglucosamine enolpyruvate  (cytosol)
   Genes: ngo:NGO0394

6. UDP-N-acetylmuramate:NADP+ oxidoreductase (rxn02284_c), EC 1.1.1.158, 1.3.1.98
   UDP-MurNAc + NAD <-> NADH + H+ + UDP-N-acetylglucosamine enolpyruvate  (cytosol)
   Genes: ngo:NGO0394

7. Udp-N-Acetylglucosamine Hydro-Lyase (Inverting; Udp-2-Acetamido-2,6-Dideoxy-Beta-L-Arabino-Hexos-4-Ulose-Forming) (rxn16543_c), EC 4.2.1.115
   UDP-N-acetylglucosamine -> UDP-2-acetamido-2,6-dideoxy-beta-L-arabino-4-hexulose + H2O  (cytosol)
   Genes: halp:DOS48_05285

8. CDP-4-dehydro-3,6-dideoxy-D-glucose:NAD+ 3-oxydoreductase (rxn02432_c), EC 1.17.1.1
   CDP-4-dehydro-3,6-dideoxy-D-glucose + H2O + NAD <-> CDP-4-dehydro-6-deoxy-D-glucose + NADH + H+  (cytosol)
   Genes: mpc:Mar181_0475 or nmv:NITMOv2_0588 or ngo:NGO0659 or chih:GWR21_17700

9. CDP-4-dehydro-3,6-dideoxy-D-glucose:NADP+ 3-oxydoreductase (rxn02433_c), EC 1.17.1.1
   H2O + NADP + CDP-4-dehydro-3,6-dideoxy-D-glucose <-> NADPH + H+ + CDP-4-dehydro-6-deoxy-D-glucose  (cytosol)
   Genes: mpc:Mar181_0475 or nmv:NITMOv2_0588 or ngo:NGO0659 or chih:GWR21_17700

10. chitobiose N-acetylglucosaminohydrolase (rxn15005_c), EC 3.2.1.52
   Chitobiose + H2O <-> 2 N-Acetyl-beta-D-glucosamine  (cytosol)
   Genes: ngo:NGO0135 or gdj:Gdia_1396 or fls:GLV81_17580

Genes: mpli:E1742_16830, ngo:NGO1918, halp:DOS48_05285, ngo:NGO1341, ngk:NGK_2178, mpc:Mar181_0475, nmv:NITMOv2_0588, ngo:NGO0659, chih:GWR21_17700, ngo:NGO0394, ngo:NGO0135, gdj:Gdia_1396, fls:GLV81_17580